One subsystem of Path2Models BMID000000141142, a genome-scale metabolic model of Corallococcus coralloides (strain ATCC 25202 / DSM 2259 / NBRC 100086 / M2): 37 reactions and 44 genes.
The model assigns no subsystems; reactions are grouped by the KEGG pathway of their KEGG reaction, so a group may be only a fragment of its pathway. Arrows are two-way because the pipeline did not curate directions.

reaction | equation | compartment | EC | gene rule | PMID
D-fructose-1,6-bisphosphate D-glyceraldehyde-3-phosphate-lyase (glycerone-phosphate-forming) | D-fructofuranose 1,6-bisphosphate(4-) <-> D-glyceraldehyde 3-phosphate + glycerone phosphate | intracellular | 4.1.2.13 | COCOR_01449 or COCOR_04259 | -
D-glyceraldehyde-3-phosphate:NAD+ oxidoreductase (phosphorylating) | H(+) + NADH(2-) + 3-phosphonato-D-glyceroyl phosphate(4-) <-> D-glyceraldehyde 3-phosphate + NAD(+) + phosphate | intracellular | 1.2.1.12, 1.2.1.13, 1.2.1.59 | COCOR_05246 | -
D-glyceraldehyde-3-phosphate aldose-ketose-isomerase | glycerone phosphate <-> D-glyceraldehyde 3-phosphate | intracellular | 5.3.1.1 | COCOR_05244 | -
D-glyceraldehyde-3-phosphate:NADP+ oxidoreductase (phosphorylating) | H(+) + 3-phosphonato-D-glyceroyl phosphate(4-) + NADPH <-> NADP(+) + D-glyceraldehyde 3-phosphate + phosphate | intracellular | 1.2.1.13, 1.2.1.59 | COCOR_05246 | -
Ethanol:NADP+ oxidoreductase | H(+) + NADPH + acetaldehyde <-> ethanol + NADP(+) | intracellular | 1.1.1.1, 1.1.1.184, 1.1.1.191, 1.1.1.2, 1.1.1.21, 1.1.1.215, 1.1.1.263, 1.1.1.265, 1.1.1.283, 1.1.1.71, 1.1.1.72, 1.1.1.79, 1.1.1.91 | COCOR_00427 or COCOR_03877 | -
ethanol:NAD+ oxidoreductase | H(+) + NADH(2-) + acetaldehyde <-> ethanol + NAD(+) | intracellular | 1.1.1.1, 1.1.1.6, 1.1.1.71, 1.1.1.78 | COCOR_00427 or COCOR_03877 | -
ethanol:cytochrome c oxidoreductase | 2 H(+) + 2 ferrocytochrome c + acetaldehyde <-> 2 ferricytochrome c + ethanol | intracellular | 1.1.2.8 | COCOR_00427 or COCOR_03877 | -
ethanol:cytochrome c oxidoreductase | 2 H(+) + 2 a reduced cytochrome cL + acetaldehyde <-> ethanol + 2 Cytochrome cL | intracellular | 1.1.2.7 | COCOR_00427 or COCOR_03877 | -
enzyme N6-(dihydrolipoyl)lysine:NAD+ oxidoreductase | H(+) + NADH(2-) + Enzyme N6-(lipoyl)lysine <-> dihydrolipoylprotein + NAD(+) | intracellular | 1.8.1.4 | COCOR_03717 or COCOR_07767 or COCOR_06569 or COCOR_06570 or COCOR_04759 or COCOR_04760 or COCOR_03727 or COCOR_05376 or COCOR_05377 or COCOR_05378 | -
acetyl-CoA:enzyme N6-(dihydrolipoyl)lysine S-acetyltransferase | dihydrolipoylprotein + acetyl-CoA(4-) <-> CoA + [Dihydrolipoyllysine-residue acetyltransferase] S-acetyldihydrolipoyllysine | intracellular | 2.3.1.12 | COCOR_03727 or COCOR_05376 or COCOR_03717 or COCOR_05377 or COCOR_05378 or COCOR_07767 | -
R03270 | H(+) + [Dihydrolipoyllysine-residue acetyltransferase] S-acetyldihydrolipoyllysine + Thiamine diphosphate <-> 2-Hydroxyethyl-ThPP + Enzyme N6-(lipoyl)lysine | intracellular | 1.2.4.1 | COCOR_05377 or COCOR_05378 or COCOR_03717 or COCOR_03727 or COCOR_05376 or COCOR_07767 | -
pyruvate:thiamin diphosphate acetaldehydetransferase (decarboxylating) | H(+) + H(+) + pyruvate + Thiamine diphosphate <-> CO(2) + 2-Hydroxyethyl-ThPP | intracellular | 1.2.4.1, 2.2.1.6, 4.1.1.1 | COCOR_05377 or COCOR_05378 or COCOR_02279 or COCOR_03787 or COCOR_03717 or COCOR_03727 or COCOR_05376 or COCOR_07767 | -
GTP:oxaloacetate carboxy-lyase (adding GTP;phosphoenolpyruvate-forming) | H(+) + oxaloacetate + GTP <-> CO(2) + GDP(2-) + phosphoenolpyruvate | intracellular | 4.1.1.32 | COCOR_01172 or COCOR_04769 | -
ITP:oxaloacetate carboxy-lyase (adding ITP; phosphoenolpyruvate-forming) | H(+) + CO(2) + phosphoenolpyruvate + IDP <-> ITP(3-) + oxaloacetate | intracellular | 4.1.1.32, 4.1.1.49 | COCOR_01172 or COCOR_04769 | -
ATP:oxaloacetate carboxy-lyase (transphosphorylating;phosphoenolpyruvate-forming) | CO(2) + ADP + phosphoenolpyruvate <-> ATP + oxaloacetate | intracellular | 4.1.1.49 | COCOR_01172 or COCOR_04769 | -
pyruvate:ferredoxin 2-oxidoreductase (CoA-acetylating) | H(+) + CO(2) + reduced ferredoxin + acetyl-CoA(4-) <-> CoA + oxidized ferredoxin + pyruvate | intracellular | 1.2.7.-, 1.2.7.1 | COCOR_03717 or COCOR_03727 or COCOR_05376 or COCOR_05377 or COCOR_05378 or COCOR_07767 | -
ATP:pyruvate 2-O-phosphotransferase | pyruvate + ATP <-> H(+) + ADP + phosphoenolpyruvate | intracellular | 2.7.1.40 | COCOR_04528 or COCOR_06913 or COCOR_04497 or COCOR_03165 or COCOR_06506 or COCOR_06732 | -
2-phospho-D-glycerate hydro-lyase (phosphoenolpyruvate-forming) | H2O + phosphoenolpyruvate <-> 2-phospho-D-glycerate | intracellular | 4.2.1.11 | COCOR_03326 | -
2-Phospho-D-glycerate 2,3-phosphomutase | 3-phospho-D-glycerate <-> 2-phospho-D-glycerate | intracellular | 5.4.2.1, 5.4.2.4 | COCOR_02056 or COCOR_06205 or COCOR_06597 or COCOR_06767 | -
ATP:D-fructose-6-phosphate 1-phosphotransferase | H(+) + D-fructofuranose 1,6-bisphosphate(4-) + ADP <-> ATP + beta-D-fructofuranose 6-phosphate(2-) | intracellular | 2.7.1.11 | COCOR_03924 or COCOR_06991 or COCOR_03323 | -
D-Fructose-1,6-bisphosphate 1-phosphohydrolase | H2O + D-fructofuranose 1,6-bisphosphate(4-) <-> beta-D-fructofuranose 6-phosphate(2-) + phosphate | intracellular | 3.1.3.11 | COCOR_03323 or COCOR_03924 or COCOR_06991 | -
alpha-D-Glucose 6-phosphate ketol-isomerase | beta-D-fructofuranose 6-phosphate(2-) <-> alpha-D-glucose 6-phosphate(2-) | intracellular | 5.3.1.9 | COCOR_07488 | -
alpha-D-Glucose 1-phosphate 1,6-phosphomutase | alpha-D-glucose 6-phosphate(2-) <-> alpha-D-glucose 1-phosphate(2-) | intracellular | 5.4.2.10, 5.4.2.2, 5.4.2.5, 5.4.2.6, 5.4.2.8 | COCOR_02542 or COCOR_07094 | -
alpha-D-Glucose 6-phosphate ketol-isomerase | alpha-D-glucose 6-phosphate(2-) <-> beta-D-glucose 6-phosphate(2-) | intracellular | 5.1.3.15, 5.3.1.9 | COCOR_07488 | -
D-glucose-6-phosphate aldose-ketose-isomerase | beta-D-fructofuranose 6-phosphate(2-) <-> beta-D-glucose 6-phosphate(2-) | intracellular | 5.3.1.9 | COCOR_07488 | -
ATP:beta-D-glucose 6-phosphotransferase | H(+) + beta-D-glucose 6-phosphate(2-) + ADP <-> beta-D-glucose + ATP | intracellular | 2.7.1.1, 2.7.1.2 | COCOR_00984 or COCOR_07093 | -
D-glucose 1-epimerase | beta-D-glucose <-> alpha-D-glucose | intracellular | 5.1.3.3 | COCOR_02903 | -
ATP:alpha-D-glucose 6-phosphotransferase | H(+) + alpha-D-glucose 6-phosphate(2-) + ADP <-> ATP + alpha-D-glucose | intracellular | 2.7.1.1, 2.7.1.2 | COCOR_00984 or COCOR_07093 | -
alpha-D-Glucose 6-phosphate phosphohydrolase | H2O + alpha-D-glucose 6-phosphate(2-) <-> phosphate + alpha-D-glucose | intracellular | 3.1.3.9 | COCOR_00984 or COCOR_07093 | -
Polyphosphate:D-glucose 6-phosphotransferase | an oligophosphate + alpha-D-glucose <-> an oligophosphate + alpha-D-glucose 6-phosphate(2-) | intracellular | 2.7.1.63 | COCOR_00984 or COCOR_07093 | -
Polyphosphate:D-glucose 6-phosphotransferase | beta-D-glucose + an oligophosphate <-> an oligophosphate + beta-D-glucose 6-phosphate(2-) | intracellular | 2.7.1.63 | COCOR_00984 or COCOR_07093 | -
ADP:D-glucose 6-phosphotransferase | H(+) + AMP + beta-D-glucose 6-phosphate(2-) <-> beta-D-glucose + ADP | intracellular | 2.7.1.147 | COCOR_00984 or COCOR_07093 | -
ADP:D-glucose 6-phosphotransferase | H(+) + AMP + alpha-D-glucose 6-phosphate(2-) <-> ADP + alpha-D-glucose | intracellular | 2.7.1.147 | COCOR_00984 or COCOR_07093 | -
ADP:D-fructose-6-phosphate 1-phosphotransferase | H(+) + AMP + D-fructofuranose 1,6-bisphosphate(4-) <-> ADP + beta-D-fructofuranose 6-phosphate(2-) | intracellular | 2.7.1.146 | COCOR_03323 or COCOR_03924 or COCOR_06991 | -
ATP:3-phospho-D-glycerate 1-phosphotransferase | 3-phosphonato-D-glyceroyl phosphate(4-) + ADP <-> 3-phospho-D-glycerate + ATP | intracellular | 2.7.2.3 | COCOR_05245 | -
Acetate:CoA ligase (AMP-forming) | diphosphate(3-) + AMP + acetyl-CoA(4-) <-> CoA + acetate + ATP | intracellular | 6.2.1.1 | COCOR_00905 or COCOR_05520 or COCOR_06380 | -
Acetate:CoA ligase (ADP-forming) | CoA + acetate + ATP <-> acetyl-CoA(4-) + ADP + phosphate | intracellular | 6.2.1.13 | COCOR_00905 or COCOR_05520 or COCOR_06380 | -

Genes: COCOR_01449, COCOR_04259, COCOR_00427, COCOR_03877, COCOR_05377, COCOR_05378, COCOR_02279, COCOR_03787, COCOR_03717, COCOR_03727, COCOR_05376, COCOR_07767, COCOR_04528, COCOR_06913, COCOR_04497, COCOR_03165, COCOR_06506, COCOR_06732, COCOR_03326, COCOR_02056, COCOR_06205, COCOR_06597, COCOR_06767, COCOR_05246, COCOR_05244, COCOR_03924, COCOR_06991, COCOR_03323, COCOR_07488, COCOR_02542, COCOR_07094, COCOR_00984, COCOR_07093, COCOR_02903, COCOR_06569, COCOR_06570, COCOR_04759, COCOR_04760, COCOR_05245, COCOR_01172, COCOR_04769, COCOR_00905, COCOR_05520, COCOR_06380

Subsystem: Glycolysis / Gluconeogenesis